One subsystem of 1437007.3 (emmamglass/PATHGENN), a genome-scale metabolic model of Streptococcus pyogenes STAB902: 4 reactions and 3 genes.
The model file names no subsystems; reactions are grouped by the subsystem or pathway that their identifiers have in BiGG, VMH, KEGG or MetaCyc, so a group may be only a fragment of its pathway.
The model names genes by KEGG entries, such as mauu:NCTC10437_03750. These are probably homologs, not this organism's own genes.

reaction | equation | compartment | EC | gene rule | PMID
D-Chiro-Inositol:Nad+ Oxidoreductase | (+)-chiro-inositol + NAD <-> (2R,3R,4S,5S,6R)-2,3,4,5,6-pentahydroxycyclohexanone + NADH + H+ | cytosol | 1.1.1.18, 1.1.1.369 | mauu:NCTC10437_03750 | -
scyllo-inositol:NADP+ oxidoreductase | scyllo-Inositol + NADP <-> NADPH + H+ + 2-Inosose | cytosol | 1.1.1.-, 1.1.1.371 | spg:SpyM3_0310 | -
1D-myo-Inositol 1-phosphate phosphohydrolase | Inositol 1-phosphate + H2O -> Phosphate + L-Inositol | cytosol | 3.1.3.25 | spg:SpyM3_0883 | -
1D-myo-Inositol 4-phosphate phosphohydrolase | Inositol 4-phosphate + H2O -> Phosphate + L-Inositol | cytosol | 3.1.3.25 | spg:SpyM3_0883 | -

Genes: mauu:NCTC10437_03750, spg:SpyM3_0310, spg:SpyM3_0883

Subsystem: Inositol phosphate metabolism